L-lysine biosynthesis VI in an organism or community that the file does not name
Subsystem of alpha_day_rs (Subasree514/Flux_Simulations), a genome-scale metabolic model of an organism or community that the file does not name. It holds 8 reactions.

1. ASPARTATEKIN-RXN:Aspartate kinase, EC 2.7.2.4
   ATP + L-ASPARTATE → ADP + L-BETA-ASPARTYL-P  (plastid)

2. ASPARTATE-SEMIALDEHYDE-DEHYDROGENASE-RXN:Aspartate-semialdehyde dehydrogenase, EC 1.2.1.11
   L-BETA-ASPARTYL-P + NADPH + H+ → L-ASPARTATE-SEMIALDEHYDE + NADP + Pi  (plastid)

3. DIHYDRODIPICSYN-RXN:dihydrodipicolinate synthase, EC 4.2.1.52
   L-ASPARTATE-SEMIALDEHYDE + Pyruvate → 2-3-DIHYDRODIPICOLINATE + H+ + 2 H2O  (plastid)

4. DIHYDROPICRED-RXN:Dihydrodipicolinate reductase, EC 1.3.1.26
   2-3-DIHYDRODIPICOLINATE + NADPH + H+ → DELTA1-PIPERIDEINE-2-6-DICARBOXYLATE + NADP  (plastid)

5. RXN-7737:NIL, EC 2.6.1.-
   DELTA1-PIPERIDEINE-2-6-DICARBOXYLATE + L-Glutamate + H+ + H2O → 2-KETOGLUTARATE + LL-DIAMINOPIMELATE  (plastid)

6. DIAMINOPIMEPIM-RXN:Diaminopimelate epimerase, EC 5.1.1.7
   LL-DIAMINOPIMELATE → MESO-DIAMINOPIMELATE  (plastid)

7. DIAMINOPIMDECARB-RXN:Diaminopimelate decarboxylase, EC 4.1.1.20
   MESO-DIAMINOPIMELATE + H+ → CARBON-DIOXIDE + L-Lysine  (plastid)

8. DIHYDROPICRED-RXN:Dihydrodipicolinate reductase, EC 1.3.1.26
   2-3-DIHYDRODIPICOLINATE + NADH + H+ → DELTA1-PIPERIDEINE-2-6-DICARBOXYLATE + NAD  (plastid)